Energy Metabolism in an organism or community that the file does not name
Subsystem of iCY1106 (Fxe/biomodels), a genome-scale metabolic model of an organism or community that the file does not name. It holds 5 reactions and 4 genes.

1. malate dehydrogenase (oxaloacetate-decarboxylating) (NADP[m] +), EC 1.1.1.40
   NADP+ + (s)-malate => pyruvate + CO2 + NADPH  (mitochondrion)
   Genes: (MA-055-83) or (MA-213-443)

2. malate dehydrogenase (oxaloacetate-decarboxylating) (NADP[m] +), EC 1.1.1.40
   NADP+ + (s)-malate => pyruvate + NADPH + CO2  (cytoplasm)

3. pyruvate, water dikinase, EC 2.7.9.2
   adenosine 5'-triphosphate + orthophosphate + pyruvate => H+ + phosphoenolpyruvate + adenosine 5'-monophosphate + diphosphate  (cytoplasm)
   Genes: MA-090-252

4. ATP maintenance requirement
   adenosine 5'-triphosphate + H2O => adenosine 5'-diphosphate + orthophosphate  (cytoplasm)

5. cytochrome-c peroxidase, EC 1.11.1.5
   2 H+ + hydrogen peroxide + 2 ferrocytochrome c => 2 H2O + 2 ferricytochrome c  (mitochondrion)
   Genes: MA-173-136